Reactions with no subsystem in Campylobacter coli 1417
Subsystem of AGORA2 Campylobacter coli 1417, a genome-scale metabolic model of Campylobacter coli 1417, version 2.01. It holds 21 reactions and 8 genes.

- ADP [cytosol] + 4 H+ [periplasm] + phosphate [cytosol] → ATP [cytosol] + H2O [cytosol] + 3 H+ [cytosol]. ATP synthase (four protons for one ATP), periplasmatic, no gene assigned.
- 2 H+ [cytosol] + 0.5 O2 [cytosol] + Ubiquinol-8 [cytosol] → H2O [cytosol] + 2 H+ [periplasm] + Ubiquinone-8 [cytosol]. cytochrome oxidase bd (ubiquinol-8: 2 protons), periplasmatic, no gene assigned.
- H+ + NADH + Riboflavin → NAD+ + Reduced riboflavin in the cytosol. flavin reductase (NAD) (EC 1.5.1.36, 1.5.1.41), encoded by CCO37_RS04975. MetaNetX MNXR82867.
- Hydrogen [cytosol] + 2 H+ [cytosol] + Ubiquinone-8 [cytosol] → 2 H+ [periplasm] + Ubiquinol-8 [cytosol]. hydrogenase (ubiquinone-8: 2 protons), periplasmatic, no gene assigned.
- 4.5 H+ [cytosol] + NADH [cytosol] + Ubiquinone-8 [cytosol] → 3.5 H+ [periplasm] + NAD+ [cytosol] + Ubiquinol-8 [cytosol]. NADH dehydrogenase (ubiquinone-8 & 3.5 protons), periplasmatic, no gene assigned.
- Nitrate [periplasm] + Ubiquinol-8 [cytosol] → H2O [periplasm] + Nitrite [periplasm] + Ubiquinone-8 [cytosol]. Respiratory nitrate reductase, periplasmic (Ubiquinol), periplasmatic, no gene assigned.
- 2 H+ [periplasm] + 3 Menaquinol 8 [cytosol] + Nitrite [periplasm] → 2 H2O [periplasm] + 3 Menaquinone 8 [cytosol] + Ammonium [periplasm]. Ammonia-forming cytochrome c nitrite reductase, periplasmic (Menaquinol), periplasmatic, no gene assigned.
- Hydrogen [cytosol] + 2 H+ [cytosol] + Menaquinone 8 [cytosol] → 2 H+ [periplasm] + Menaquinol 8 [cytosol]. Hydrogenase (menaquinone8: 2 protons), periplasmatic, no gene assigned.
- 4 H+ [cytosol] + Menaquinol 8 [cytosol] + 0.5 O2 [cytosol] → H2O [cytosol] + 4 H+ [periplasm] + Menaquinone 8 [cytosol]. Cytochrome oxidase, proton pump (Menaquinol), periplasmatic, no gene assigned.
- 0.0030965 10-Formyltetrahydrofolate + 0.0030965 2-Demethylmenaquinone 8 + 0.0030965 5-Methyltetrahydrofolate + 0.0030965 acyl carrier protein + 0.025011 Peptidoglycan polymer (n subunits) + 0.0030965 Adenosylcobalamin + 0.42793 L-alanine + 0.0030965 S-Adenosyl-L-methionine + 0.2467 L-arginine + 0.20083 L-asparagine + 0.20083 L-aspartate + 40.1102 ATP + 0.0030965 calcium(2+) + 0.0030965 Chloride + 0.010648 cardiolipin (tetraoctadecanoyl, n-C18:0) + 0.010648 cardiolipin (14-methyl-hexadecanoyl, anteiso-C17) + 0.010648 cardiolipin (15-methyl-hexadecanoyl, iso-C17) + 0.0030965 CoA + 0.0030965 Co2+ + 0.025011 core oligosaccharide lipid A + 0.084104 CTP + 0.0030965 Cu2+ + 0.076147 L-cysteine + 0.022017 dATP + 0.010031 dCTP + 0.010031 dGTP + DNA replication + 0.02504 dTDP-L-rhamnose + 0.022017 dTTP + 0.0030965 FAD + 0.0030965 Fe2+ + 0.0030965 Fe3+ + 0.21909 L-glutamine + 0.21909 L-glutamate + 0.50987 Glycine + 0.0030965 Reduced glutathione + 0.13541 GTP + 35.5403 H2O + 0.079264 L-histidine + 0.2418 L-isoleucine + 0.0030965 potassium + 0.02504 KDO(2)-lipid IV(A) with laurate + 0.37539 L-leucine + 0.28544 L-lysine + 0.1278 L-methionine + 0.0030965 magnesium + 0.0030965 Mn2+ + 0.0030965 Menaquinone 8 + 0.0030965 NAD+ + 0.0030965 NADP+ + 0.010648 phosphatidylethanolamine (dioctadecanoyl, n-C18:0) + 0.010648 Phosphatidylethanolamine (14-methyl-hexadecanoyl, anteiso-C17) + 0.010648 Phosphatidylethanolamine (15-methyl-hexadecanoyl, iso-C17) + 0.010648 Phosphatidylglycerol (dioctadecanoyl, n-C18:0) + 0.010648 Phosphatidylglycerol (14-methyl-hexadecanoyl, anteiso-C17) + 0.010648 Phosphatidylglycerol (15-methyl-hexadecanoyl, iso-C17) + 0.15452 L-phenylalanine + 0.0030965 Protoheme + 0.18435 L-proline + Protein biosynthesis + 0.0030965 Putrescine + 0.0030965 Pyridoxal 5-phosphate + 0.0030965 Ubiquinone-8 + 0.0030965 Riboflavin + RNA transcription + 0.17946 L-serine + 0.0030965 Siroheme + 0.0030965 sulfate + 0.0030965 Spermidine + 0.0030965 5,6,7,8-Tetrahydrofolate + 0.0030965 Thiamine diphosphate + 0.21107 L-threonine + 0.047202 L-tryptophan + 0.12068 L-tyrosine + 0.025011 Undecaprenyl diphosphate + 0.090832 UTP + 0.35223 L-valine + 0.0030965 Zinc → 0.025011 Peptidoglycan polymer (n-1 subunits) + 40 ADP + 0.0030965 apoprotein + Produced biomass + 0.0030965 Cobinamide + 0.0030965 5,6-Dimethylbenzimidazole + 40 H+ + 39.9969 phosphate + 0.48461 Diphosphate in the cytosol. bio1, no gene assigned.
- 2 H+ [cytosol] + Menaquinol 8 [cytosol] + 0.5 O2 [cytosol] → H2O [cytosol] + 2 H+ [periplasm] + Menaquinone 8 [cytosol]. cytochrome oxidase bd (menaquinol-8: 2 protons), periplasmatic, no gene assigned.
- Dimethyl sulfoxide [periplasm] + Menaquinol 8 [cytosol] → Dimethyl sulfide [periplasm] + H2O [periplasm] + Menaquinone 8 [cytosol]. Dimethyl sulfoxide reductase (Menaquinol), periplasmatic, no gene assigned.
- Menaquinol 8 [cytosol] + Nitrate [periplasm] → H2O [periplasm] + Menaquinone 8 [cytosol] + Nitrite [periplasm]. Respiratory nitrate reductase, periplasmic (Menaquinol), periplasmatic, no gene assigned.
- 2 H+ [periplasm] + Nitrite [periplasm] + 3 Ubiquinol-8 [cytosol] → 2 H2O [periplasm] + Ammonium [periplasm] + 3 Ubiquinone-8 [cytosol]. Ammonia-forming cytochrome c nitrite reductase, periplasmic (Ubiquinol), periplasmatic, no gene assigned.
- H+ [periplasm] + Menaquinol 8 [cytosol] + Trimethylamine N-oxide [periplasm] → H2O [periplasm] + Menaquinone 8 [cytosol] + trimethylamine [periplasm]. Trimethylamine N-oxide reductase menaquinol 8 (extracellular) irreversible, periplasmatic, no gene assigned.
- 2-Demethylmenaquinol 8 [cytosol] + H+ [periplasm] + Trimethylamine N-oxide [periplasm] ⇌ 2-Demethylmenaquinone 8 [cytosol] + H2O [periplasm] + trimethylamine [periplasm]. Trimethylamine N-oxide reductase demethylmenaquinol 8 (extracellular), periplasmatic, no gene assigned.
- 2-Demethylmenaquinone 8 + Hydrogen → 2-Demethylmenaquinol 8 in the cytosol. Hydrogenase (Demethylmenaquinone-8: 2 protons) (EC 1.12.99.6), encoded by CCO37_RS05460 and unknown gene. MetaNetX MNXR69268.
- 2-Demethylmenaquinol 8 [cytosol] + Dimethyl sulfoxide [periplasm] → 2-Demethylmenaquinone 8 [cytosol] + Dimethyl sulfide [periplasm] + H2O [periplasm]. Dimethyl sulfoxide reductase (2-demethylmenaquinone), periplasmatic, no gene assigned.
- Glycerol 3-phosphate + Chinone ⇌ Dihydroxyacetone phosphate + Hydroquinone in the cytosol. sn-glycerol 3-phosphate:quinone oxidoreductase, encoded by WP_002784382.1.
- 2 Ferrocytochrome C + 2 H+ + 0.5 O2 → 2 Ferricytochrome c + H2O in the cytosol. cytochrome-c oxidase (2 protons) (EC 1.9.3.1), encoded by CCO37_RS03925 or CCO37_RS03930 or CCO37_RS03935 or CCO37_RS03940. MetaNetX MNXR68605.
- 6 Ferricytochrome c + 2 H2O + Ammonium ⇌ 6 Ferrocytochrome C + 8 H+ + Nitrite in the cytosol. Cytochrome c nitrite reductase (EC 1.7.2.2), encoded by CCO37_RS05645. MetaNetX MNXR93873.